Pathway: Carbon metabolism - Streptococcus orisratti subsp. futianensis FT1-55
KEGG pathway sori01200
Organism: Streptococcus orisratti subsp. futianensis FT1-55
Derived from the reference map by orthology, which does not show that the pathway is active here.
Only part of this genome's gene assignments is listed here.
Class: Pathway map

Reactions
- Acetyl-CoA => Malonyl-CoA. ATP + Acetyl-CoA + HCO3- <=> ADP + Orthophosphate + Malonyl-CoA (R00742, EC 6.4.1.2). Catalysed by acetyl-CoA carboxylase carboxyl transferase subunit beta: accD (ACOX92_08850).
- D-Glyceraldehyde 3-phosphate <=> Glycerone phosphate (R01015, EC 5.3.1.1). Catalysed by triosephosphate isomerase (TIM): tpiA (ACOX92_00520).
- D-Fructose 6-phosphate => D-Fructose 1,6-bisphosphate. ATP + D-Fructose 6-phosphate <=> ADP + D-Fructose 1,6-bisphosphate (R00756, EC 2.7.1.11). Catalysed by 6-phosphofructokinase 1: pfkA (ACOX92_07345).
- Phosphoenolpyruvate => Pyruvate. ATP + Pyruvate <=> ADP + Phosphoenolpyruvate (R00200, EC 2.7.1.40). Catalysed by pyruvate kinase: pyk (ACOX92_07340).
- Glycine => Ammonia. Glycine + Tetrahydrofolate + NAD+ <=> 5,10-Methylenetetrahydrofolate + Ammonia + CO2 + NADH + H+ (R01221, EC 1.4.1.27). Catalysed by dihydrolipoyl dehydrogenase: lpdA (ACOX92_10790).
- Dihydrolipoylprotein => Lipoylprotein. Dihydrolipoylprotein + NAD+ <=> Lipoylprotein + NADH + H+ (R03815, EC 1.8.1.4). Catalysed by dihydrolipoyl dehydrogenase: lpdA.
- Citrate <=> Isocitrate (R01324, EC 4.2.1.3). Catalysed by aconitate hydratase A / 2-methylisocitrate dehydratase: acnA (ACOX92_10580).
- (Z)-But-2-ene-1,2,3-tricarboxylate <=> (2S,3R)-3-Hydroxybutane-1,2,3-tricarboxylate. (2S,3R)-3-Hydroxybutane-1,2,3-tricarboxylate <=> (Z)-But-2-ene-1,2,3-tricarboxylate + H2O (R04425, EC 4.2.1.99). Catalysed by aconitate hydratase A / 2-methylisocitrate dehydratase: acnA.
- Pyruvate => Acetyl-CoA. Pyruvate + CoA + NAD+ <=> Acetyl-CoA + CO2 + NADH + H+ (R00209, EC 1.2.1.104). Catalysed by dihydrolipoyl dehydrogenase: lpdA.
- 2-Oxoglutarate => Succinyl-CoA. 2-Oxoglutarate + CoA + NAD+ <=> Succinyl-CoA + CO2 + NADH + H+ (R08549, EC 1.2.1.105). Catalysed by dihydrolipoyl dehydrogenase: lpdA.
- L-Serine => Ammonia + Pyruvate. L-Serine <=> Pyruvate + Ammonia (R00220, EC 4.3.1.19). Catalysed by threonine dehydratase: ilvA (ACOX92_03495).
